# Cardiolipin Biosynthesis CL(18:2(9Z,12Z)/20:5(5Z,8Z,11Z,14Z,17Z)/18:0/14:0) (SMP0296439, PW302082)

Organism: Mus musculus
Category: Metabolite Pathway / Metabolic
Propagated by homology from PW220034

## Reactions among these elements
1. Dihydroxyacetone phosphate + NADH => Glycerol 3-phosphate + NAD; enzyme: Glycerol-3-phosphate dehydrogenase [NAD(+)], cytoplasmic (Gpd1)
2. CDP-DG(18:2(9Z,12Z)/20:5(5Z,8Z,11Z,14Z,17Z)) + Glycerol 3-phosphate => PGP(18:2(9Z,12Z)/20:5(5Z,8Z,11Z,14Z,17Z)) + Cytidine monophosphate; enzyme: CDP-diacylglycerol--glycerol-3-phosphate 3-phosphatidyltransferase, mitochondrial
3. Linoleoyl-CoA + Glycerol 3-phosphate => Coenzyme A + LysoPA(18:2(9Z,12Z)/0:0); enzyme: Glycerol-3-phosphate acyltransferase (Gpam), glycerol-3-phosphate acyltransferase
4. LysoPA(18:2(9Z,12Z)/0:0) + Eicosapentaenoyl-CoA => Coenzyme A + PA(18:2(9Z,12Z)/20:5(5Z,8Z,11Z,14Z,17Z)); enzyme: 1-Acyl-sn-glycerol-3-phosphate acyltransferase epsilon

## Proteins
Glycerol-3-phosphate dehydrogenase [NAD(+)], cytoplasmic (Gpd1, P13707); Glycerol-3-phosphate dehydrogenase [NAD(+)], cytoplasmic (Gpd1, Q5DTS5); 1-Acyl-sn-glycerol-3-phosphate acyltransferase epsilon (Agpat5, Q9D1E8); 1-acyl-sn-glycerol-3-phosphate acyltransferase epsilon (Agpat5, Q8CGN6); Phosphatidate cytidylyltransferase 2 (Cds2, Q99L43); Phosphatidate cytidylyltransferase 2 (Cds2, Q6NSU1); CDP-diacylglycerol--glycerol-3-phosphate 3-phosphatidyltransferase, mitochondrial (Pgs1, Q8BHF7); CDP-diacylglycerol--glycerol-3-phosphate 3-phosphatidyltransferase, mitochondrial (Pgs1, Q8R4R7); Phosphatidylglycerophosphatase and protein-tyrosine phosphatase 1 (Ptpmt1, Q66GT5); Phosphatidylglycerophosphatase and protein-tyrosine phosphatase 1 (Ptpmt1, Q9D622); Glycerol-3-phosphate acyltransferase; Cardiolipin synthase

## Genes in the diagram
Gpam, Crls1

## Metabolites
CDP-DG(18:0/14:0); CDP-DG(18:2(9Z,12Z)/20:5(5Z,8Z,11Z,14Z,17Z)); Coenzyme A; Cytidine monophosphate; Cytidine triphosphate; Dihydroxyacetone phosphate; Eicosapentaenoyl-CoA; Glycerol 3-phosphate; Hydrogen Ion; Linoleoyl-CoA; LysoPA(18:2(9Z,12Z)/0:0); NAD; NADH; PA(18:2(9Z,12Z)/20:5(5Z,8Z,11Z,14Z,17Z)); PG(16:0/16:0); PGP(18:2(9Z,12Z)/20:5(5Z,8Z,11Z,14Z,17Z)); Phosphate; Pyrophosphate; Water

## Summary
Cardiolipin (CL) is an important component of the inner mitochondrial membrane where it constitutes about 20% of the total lipid composition. It is essential for the optimal function of numerous enzymes that are involved in mitochondrial energy metabolism (Wikipedia). Cardiolipin biosynthesis occurs mainly in the mitochondria, but there also exists an alternative synthesis route for CDP-diacylglycerol that takes place in the endoplasmic reticulum. This second route may supplement this pathway. All membrane-localized enzymes are coloured dark green in the image. First, dihydroxyacetone phosphate (or glycerone phosphate) from glycolysis is used by the cytosolic enzyme glycerol-3-phosphate dehydrogenase [NAD(+)] to synthesize sn-glycerol 3-phosphate. Second, the mitochondrial outer membrane enzyme glycerol-3-phosphate acyltransferase esterifies an acyl-group to the sn-1 position of sn-glycerol 3-phosphate to form 1-acyl-sn-glycerol 3-phosphate (lysophosphatidic acid or LPA). Third, the enzyme 1-acyl-sn-glycerol-3-phosphate acyltransferase converts LPA into phosphatidic acid (PA or 1,2-diacyl-sn-glycerol 3-phosphate) by esterifying an acyl-group to the sn-2 position of the glycerol backbone. PA is then transferred to the inner mitochondrial membrane to continue cardiolipin synthesis. Fourth, magnesium-dependent phosphatidate cytidylyltransferase catalyzes the conversion of PA into CDP-diacylglycerol. Fifth, CDP-diacylglycerol--glycerol-3-phosphate 3-phosphatidyltransferase synthesizes phosphatidylglycerophosphate (PGP). Sixth, phosphatidylglycerophosphatase and protein-tyrosine phosphatase dephosphorylates PGP to form phosphatidylglycerol (PG). Last, cardiolipin synthase catalyzes the synthesis of cardiolipin by transferring a phosphatidyl group from a second CDP-diacylglycerol to PG. It requires a divalent metal cation cofactor.

## References
PMID 3027100, PMID 3755721, PMID 3015943, PMID 1721057, PMID 16682971, PMID 16141072